One subsystem of Path2Models BMID000000140408, a genome-scale metabolic model of Salmonella enterica subsp. enterica serovar Paratyphi B: 29 reactions and 73 genes.
The model assigns no subsystems; reactions are grouped by the KEGG pathway of their KEGG reaction, so a group may be only a fragment of its pathway. Arrows are two-way because the pipeline did not curate directions.

1. (S)-malate hydro-lyase (fumarate-forming), EC 4.2.1.2
   (2S)-2-hydroxybutanedioate ⇌ (2E)-but-2-enedioic acid + H2O  (intracellular)
   Genes: spq:SPAB_01850 or spq:SPAB_01851 or spq:SPAB_02761 or spq:SPAB_02762 or spq:SPAB_05302
   Evidence: PMID 9847135
   KEGG R01082

2. Succinate:(acceptor) oxidoreductase, EC 1.3.99.1
   butanedioic acid + FAD + protium(1+) ⇌ adenosine 5'-(3-{D-ribo-5-[7,8-dimethyl-2,4-dioxo-1,3,4,5-tetrahydrobenzo[g]pteridin-10(2H)-yl]-2,3,4-trihydroxypentyl} diphosphate) + (2E)-but-2-enedioic acid  (intracellular)
   Genes: spq:SPAB_02799 or spq:SPAB_02800 or spq:SPAB_02801 or spq:SPAB_02802 or spq:SPAB_05471 or spq:SPAB_05472 or spq:SPAB_05473 or spq:SPAB_05474
   Evidence: PMID 9847135
   KEGG R00408

3. isocitrate hydro-lyase (cis-aconitate-forming), EC 4.2.1.3
   isocitrate ⇌ cis-aconitate + H2O  (intracellular)
   Genes: spq:SPAB_00197 or spq:SPAB_01539
   Evidence: PMID 9847135
   KEGG R01900

4. citrate hydro-lyase (cis-aconitate-forming), EC 4.2.1.4
   citric acid ⇌ cis-aconitate + H2O  (intracellular)
   Genes: spq:SPAB_00197 or spq:SPAB_01539
   Evidence: PMID 9847135
   KEGG R01325

5. (S)-3-Hydroxybutanoyl-CoA hydro-lyase, EC 4.2.1.55
   3'-phosphonatoadenosine 5'-{3-[(3R)-3-hydroxy-4-({3-[(2-{[(3S)-3-hydroxybutanoyl]sulfanyl}ethyl)amino]-3-oxopropyl}amino)-2,2-dimethyl-4-oxobutyl] diphosphate} ⇌ 3'-phosphonatoadenosine 5'-{3-[(3R)-4-({3-[(2-{[(2E)-but-2-enoyl]sulfanyl}ethyl)amino]-3-oxopropyl}amino)-3-hydroxy-2,2-dimethyl-4-oxobutyl] diphosphate} + H2O  (intracellular)
   Genes: spq:SPAB_00579 or spq:SPAB_04939
   Evidence: PMID 9847135
   KEGG R03026

6. 3-Hydroxypropionyl-CoA hydro-lyase, EC 4.2.1.17
   3-hydroxypropanoyl-CoA ⇌ 3'-phosphonatoadenosine 5'-(3-{(3R)-3-hydroxy-2,2-dimethyl-4-oxo-4-[(3-oxo-3-{[2-(prop-2-enoylsulfanyl)ethyl]amino}propyl)amino]butyl} diphosphate) + H2O  (intracellular)
   Genes: spq:SPAB_00579 or spq:SPAB_04939
   Evidence: PMID 9847135
   KEGG R03045

7. ATP:acetate phosphotransferase, EC 2.7.2.1
   ATP(3-) + acetate ⇌ adenosine 5'-(trihydrogen diphosphate) + (acetyloxy)phosphonic acid  (intracellular)
   Genes: spq:SPAB_00637 or spq:SPAB_01047
   Evidence: PMID 9847135
   KEGG R00315

8. Succinate:CoA ligase (ADP-forming), EC 6.2.1.5
   ATP(3-) + butanedioic acid + 3'-phosphonatoadenosine 5'-{3-[(3R)-3-hydroxy-2,2-dimethyl-4-oxo-4-({3-oxo-3-[(2-sulfanylethyl)amino]propyl}amino)butyl] diphosphate} ⇌ adenosine 5'-(trihydrogen diphosphate) + phosphate + 3'-phosphonatoadenosine 5'-{3-[(3R)-4-{[3-({2-[(3-carboxylatopropanoyl)sulfanyl]ethyl}amino)-3-oxopropyl]amino}-3-hydroxy-2,2-dimethyl-4-oxobutyl]diphosphate}  (intracellular)
   Genes: spq:SPAB_02794 or spq:SPAB_02796
   Evidence: PMID 9847135
   KEGG R00405

9. Acetyl-CoA:carbon-dioxide ligase (ADP-forming), EC 6.4.1.2
   ATP(3-) + 3'-phosphonatoadenosine 5'-(3-{(3R)-4-[(3-{[2-(acetylsulfanyl)ethyl]amino}-3-oxopropyl)amino]-3-hydroxy-2,2-dimethyl-4-oxobutyl} diphosphate) + hydrogencarbonate(1-) ⇌ adenosine 5'-(trihydrogen diphosphate) + phosphate + 3'-phosphonatoadenosine 5'-{3-[(3R)-4-{[3-({2-[(3-carboxylatoacetyl)sulfanyl]ethyl}amino)-3-oxopropyl]amino}-3-hydroxy-2,2-dimethyl-4-oxobutyl] diphosphate} + protium(1+)  (intracellular)
   Genes: spq:SPAB_00296 or spq:SPAB_00604 or spq:SPAB_04210 or spq:SPAB_04211
   Evidence: PMID 9847135
   KEGG R00742

10. Formate:tetrahydrofolate ligase (ADP-forming), EC 6.3.4.3
   N-[4-({[(6S)-2-amino-4-oxo-3,4,5,6,7,8-hexahydropteridin-6-yl]methyl}amino)benzoyl]-L-glutamate + formate + ATP(3-) ⇌ adenosine 5'-(trihydrogen diphosphate) + phosphate + N-[4-(N-{[(6S)-2-amino-4-oxo-3,4,5,6,7,8-hexahydropteridin-6-yl]methyl}formamido)benzoyl]-L-glutamate  (intracellular)
   Genes: spq:SPAB_00444 or spq:SPAB_01286 or spq:SPAB_05166
   Evidence: PMID 9847135
   KEGG R00943

11. acetyl-CoA:oxaloacetate C-acetyltransferase [(pro-S)-carboxymethyl-forming, EC 2.3.3.8
   ATP(3-) + citric acid + 3'-phosphonatoadenosine 5'-{3-[(3R)-3-hydroxy-2,2-dimethyl-4-oxo-4-({3-oxo-3-[(2-sulfanylethyl)amino]propyl}amino)butyl] diphosphate} ⇌ adenosine 5'-(trihydrogen diphosphate) + phosphate + 3'-phosphonatoadenosine 5'-(3-{(3R)-4-[(3-{[2-(acetylsulfanyl)ethyl]amino}-3-oxopropyl)amino]-3-hydroxy-2,2-dimethyl-4-oxobutyl} diphosphate) + 2-oxobutanedioic acid  (intracellular)
   Genes: spq:SPAB_02803 or spq:SPAB_00071 or spq:SPAB_00072 or spq:SPAB_00073 or spq:SPAB_02937 or spq:SPAB_02938 or spq:SPAB_02939 or spq:SPAB_03890
   Evidence: PMID 9847135
   KEGG R00352

12. Pyruvate:carbon-dioxide ligase (ADP-forming), EC 6.4.1.1
   ATP(3-) + pyruvate + hydrogencarbonate(1-) ⇌ adenosine 5'-(trihydrogen diphosphate) + phosphate + 2-oxobutanedioic acid + protium(1+)  (intracellular)
   Genes: spq:SPAB_00065 or spq:SPAB_00066 or spq:SPAB_00067 or spq:SPAB_02755 or spq:SPAB_02756 or spq:SPAB_04177 or spq:SPAB_04178 or spq:SPAB_04179
   Evidence: PMID 9847135
   KEGG R00344

13. (S)-malate:NAD+ oxidoreductase, EC 1.1.1.299
   (2S)-2-hydroxybutanedioate + adenosine 5'-{3-[1-(3-carbamoylpyridinio)-1,4-anhydro-D-ribitol-5-yl] diphosphate} ⇌ 2-oxobutanedioic acid + adenosine 5'-{3-[1-(3-carbamoyl-1,4-dihydropyridin-1-yl)-1,4-anhydro-D-ribitol-5-yl] diphosphate} + H(+)  (intracellular)
   Genes: spq:SPAB_04185
   Evidence: PMID 9847135
   KEGG R00342

14. (S)-3-Hydroxybutanoyl-CoA:NAD+ oxidoreductase, EC 1.1.1.35
   3'-phosphonatoadenosine 5'-{3-[(3R)-3-hydroxy-4-({3-[(2-{[(3S)-3-hydroxybutanoyl]sulfanyl}ethyl)amino]-3-oxopropyl}amino)-2,2-dimethyl-4-oxobutyl] diphosphate} + adenosine 5'-{3-[1-(3-carbamoylpyridinio)-1,4-anhydro-D-ribitol-5-yl] diphosphate} ⇌ 3'-phosphonatoadenosine 5'-{3-[(3R)-3-hydroxy-2,2-dimethyl-4-oxo-4-{[3-oxo-3-({2-[(3-oxobutanoyl)sulfanyl]ethyl}amino)propyl]amino}butyl] diphosphate} + adenosine 5'-{3-[1-(3-carbamoyl-1,4-dihydropyridin-1-yl)-1,4-anhydro-D-ribitol-5-yl] diphosphate} + H(+)  (intracellular)
   Genes: spq:SPAB_00579 or spq:SPAB_04939
   Evidence: PMID 9847135
   KEGG R01975

15. 5-methyltetrahydrofolate:NAD+ oxidoreductase, EC 1.5.1.20
   N-{4-[(6aR)-3-amino-1-oxo-1,2,5,6,6a,7-hexahydroimidazo[1,5-f]pteridin-8(9H)-yl]benzoyl}-L-glutamate + adenosine 5'-{3-[1-(3-carbamoyl-1,4-dihydropyridin-1-yl)-1,4-anhydro-D-ribitol-5-yl] diphosphate} + H(+) ⇌ (6S)-5-methyl-5,6,7,8-tetrahydrofolate + adenosine 5'-{3-[1-(3-carbamoylpyridinio)-1,4-anhydro-D-ribitol-5-yl] diphosphate}  (intracellular)
   Genes: spq:SPAB_05087
   Evidence: PMID 9847135
   KEGG R07168

16. Acetyl-CoA:acetyl-CoA C-acetyltransferase, EC 2.3.1.9
   2 3'-phosphonatoadenosine 5'-(3-{(3R)-4-[(3-{[2-(acetylsulfanyl)ethyl]amino}-3-oxopropyl)amino]-3-hydroxy-2,2-dimethyl-4-oxobutyl} diphosphate) ⇌ 3'-phosphonatoadenosine 5'-{3-[(3R)-3-hydroxy-2,2-dimethyl-4-oxo-4-({3-oxo-3-[(2-sulfanylethyl)amino]propyl}amino)butyl] diphosphate} + 3'-phosphonatoadenosine 5'-{3-[(3R)-3-hydroxy-2,2-dimethyl-4-oxo-4-{[3-oxo-3-({2-[(3-oxobutanoyl)sulfanyl]ethyl}amino)propyl]amino}butyl] diphosphate}  (intracellular)
   Genes: spq:SPAB_03759 or GCXI-3927
   Evidence: PMID 9847135
   KEGG R00238

17. Acetate:CoA ligase (AMP-forming), EC 6.2.1.1
   ATP(3-) + acetate + 3'-phosphonatoadenosine 5'-{3-[(3R)-3-hydroxy-2,2-dimethyl-4-oxo-4-({3-oxo-3-[(2-sulfanylethyl)amino]propyl}amino)butyl] diphosphate} ⇌ 5'-O-phosphonatoadenosine + diphosphate + 3'-phosphonatoadenosine 5'-(3-{(3R)-4-[(3-{[2-(acetylsulfanyl)ethyl]amino}-3-oxopropyl)amino]-3-hydroxy-2,2-dimethyl-4-oxobutyl} diphosphate) + protium(1+)  (intracellular)
   Genes: spq:SPAB_05270
   Evidence: PMID 9847135
   KEGG R00235

18. ATP:pyruvate,water phosphotransferase, EC 2.7.9.2
   ATP(3-) + pyruvate + H2O ⇌ 5'-O-phosphonatoadenosine + phosphoenolpyruvic acid + phosphate + 3 protium(1+)  (intracellular)
   Genes: spq:SPAB_01985 or spq:SPAB_01278 or spq:SPAB_01951
   Evidence: PMID 9847135
   KEGG R00199

19. phosphate:oxaloacetate carboxy-lyase (adding phosphatephosphoenolpyruvate-forming), EC 4.1.1.31
   H2O + phosphoenolpyruvic acid + dioxidocarbon ⇌ phosphate + 2-oxobutanedioic acid + protium(1+)  (intracellular)
   Genes: spq:SPAB_05104
   Evidence: PMID 9847135
   KEGG R00345

20. acetyl-CoA:phosphate acetyltransferase, EC 2.3.1.8
   3'-phosphonatoadenosine 5'-(3-{(3R)-4-[(3-{[2-(acetylsulfanyl)ethyl]amino}-3-oxopropyl)amino]-3-hydroxy-2,2-dimethyl-4-oxobutyl} diphosphate) + phosphate ⇌ 3'-phosphonatoadenosine 5'-{3-[(3R)-3-hydroxy-2,2-dimethyl-4-oxo-4-({3-oxo-3-[(2-sulfanylethyl)amino]propyl}amino)butyl] diphosphate} + (acetyloxy)phosphonic acid  (intracellular)
   Genes: spq:SPAB_00636 or spq:SPAB_00486
   Evidence: PMID 9847135
   KEGG R00230

21. 3-oxopropanoate:NADP+ oxidoreductase (CoA-malonylating), EC 1.2.1.75
   3-oxopropanoate + 3'-phosphonatoadenosine 5'-{3-[(3R)-3-hydroxy-2,2-dimethyl-4-oxo-4-({3-oxo-3-[(2-sulfanylethyl)amino]propyl}amino)butyl] diphosphate} + 2'-O-phosphonatoadenosine 5'-{3-[1-(3-carbamoylpyridinio)-1,4-anhydro-D-ribitol-5-yl] diphosphate} ⇌ 3'-phosphonatoadenosine 5'-{3-[(3R)-4-{[3-({2-[(3-carboxylatoacetyl)sulfanyl]ethyl}amino)-3-oxopropyl]amino}-3-hydroxy-2,2-dimethyl-4-oxobutyl] diphosphate} + 2'-O-phosphonatoadenosine 5'-{3-[1-(3-carbamoyl-1,4-dihydropyridin-1-yl)-1,4-anhydro-D-ribitol-5-yl] diphosphate} + H(+)  (intracellular)
   Genes: spq:SPAB_05567
   Evidence: PMID 9847135
   KEGG R00740

22. Isocitrate:NADP+ oxidoreductase (decarboxylating), EC 1.1.1.42
   isocitrate + 2'-O-phosphonatoadenosine 5'-{3-[1-(3-carbamoylpyridinio)-1,4-anhydro-D-ribitol-5-yl] diphosphate} ⇌ 2-oxopentanedioic acid + dioxidocarbon + 2'-O-phosphonatoadenosine 5'-{3-[1-(3-carbamoyl-1,4-dihydropyridin-1-yl)-1,4-anhydro-D-ribitol-5-yl] diphosphate}  (intracellular)
   Genes: spq:SPAB_02276
   Evidence: PMID 9847135
   KEGG R00267

23. 5,10-methylenetetrahydrofolate:NADP+ oxidoreductase, EC 1.5.1.5
   N-{4-[(6aR)-3-amino-1-oxo-1,2,5,6,6a,7-hexahydroimidazo[1,5-f]pteridin-8(9H)-yl]benzoyl}-L-glutamate + 2'-O-phosphonatoadenosine 5'-{3-[1-(3-carbamoylpyridinio)-1,4-anhydro-D-ribitol-5-yl] diphosphate} ⇌ N-{4-[(6aR)-3-amino-1-oxo-1,2,5,6,6a,7-hexahydro-8H-imidazo[1,5-f]pteridin-10-ium-8-yl]benzoyl}-L-glutamate + 2'-O-phosphonatoadenosine 5'-{3-[1-(3-carbamoyl-1,4-dihydropyridin-1-yl)-1,4-anhydro-D-ribitol-5-yl] diphosphate}  (intracellular)
   Genes: spq:SPAB_03022
   Evidence: PMID 9847135
   KEGG R01220

24. formate:NADP+ oxidoreductase, EC 1.2.1.43
   formate + 2'-O-phosphonatoadenosine 5'-{3-[1-(3-carbamoylpyridinio)-1,4-anhydro-D-ribitol-5-yl] diphosphate} ⇌ dioxidocarbon + 2'-O-phosphonatoadenosine 5'-{3-[1-(3-carbamoyl-1,4-dihydropyridin-1-yl)-1,4-anhydro-D-ribitol-5-yl] diphosphate}  (intracellular)
   Genes: spq:SPAB_01729 or spq:SPAB_01730 or spq:SPAB_04997 or spq:SPAB_04998
   Evidence: PMID 9847135
   KEGG R00134

25. pyruvate:ferredoxin 2-oxidoreductase (CoA-acetylating), EC 1.2.7.1
   2 reduced ferredoxin + 3'-phosphonatoadenosine 5'-(3-{(3R)-4-[(3-{[2-(acetylsulfanyl)ethyl]amino}-3-oxopropyl)amino]-3-hydroxy-2,2-dimethyl-4-oxobutyl} diphosphate) + dioxidocarbon + 2 H(+) ⇌ 2 oxidized ferredoxin + pyruvate + 3'-phosphonatoadenosine 5'-{3-[(3R)-3-hydroxy-2,2-dimethyl-4-oxo-4-({3-oxo-3-[(2-sulfanylethyl)amino]propyl}amino)butyl] diphosphate}  (intracellular)
   Genes: spq:SPAB_00189 or spq:SPAB_00190 or spq:SPAB_00192 or spq:SPAB_02545 or spq:SPAB_02655 or spq:SPAB_04044 or spq:SPAB_05097 or spq:SPAB_01620
   Evidence: PMID 9847135
   KEGG R01196

26. 2-oxoglutarate:ferredoxin oxidoreductase (decarboxylating), EC 1.2.7.3
   2 reduced ferredoxin + 3'-phosphonatoadenosine 5'-{3-[(3R)-4-{[3-({2-[(3-carboxylatopropanoyl)sulfanyl]ethyl}amino)-3-oxopropyl]amino}-3-hydroxy-2,2-dimethyl-4-oxobutyl]diphosphate} + dioxidocarbon + 2 H(+) ⇌ 2 oxidized ferredoxin + 2-oxopentanedioic acid + 3'-phosphonatoadenosine 5'-{3-[(3R)-3-hydroxy-2,2-dimethyl-4-oxo-4-({3-oxo-3-[(2-sulfanylethyl)amino]propyl}amino)butyl] diphosphate}  (intracellular)
   Genes: spq:SPAB_00192 or spq:SPAB_02797 or spq:SPAB_02798
   Evidence: PMID 9847135
   KEGG R01197

27. 5,10-Methenyltetrahydrofolate 5-hydrolase (decyclizing), EC 3.5.4.9
   N-{4-[(6aR)-3-amino-1-oxo-1,2,5,6,6a,7-hexahydro-8H-imidazo[1,5-f]pteridin-10-ium-8-yl]benzoyl}-L-glutamate + H2O ⇌ N-[4-(N-{[(6S)-2-amino-4-oxo-3,4,5,6,7,8-hexahydropteridin-6-yl]methyl}formamido)benzoyl]-L-glutamate + H(+)  (intracellular)
   Genes: spq:SPAB_03022
   Evidence: PMID 9847135
   KEGG R01655

28. succinyl-CoA:malate CoA-transferase
   3'-phosphonatoadenosine 5'-{3-[(3R)-4-{[3-({2-[(3-carboxylatopropanoyl)sulfanyl]ethyl}amino)-3-oxopropyl]amino}-3-hydroxy-2,2-dimethyl-4-oxobutyl]diphosphate} + (2S)-2-hydroxybutanedioate ⇌ butanedioic acid + 3'-phosphonatoadenosine 5'-{3-[(3R)-4-({3-[(2-{[(3S)-3-carboxylato-3-hydroxypropanoyl]sulfanyl}ethyl)amino]-3-oxopropyl}amino)-3-hydroxy-2,2-dimethyl-4-oxobutyl] diphosphate}  (intracellular)
   Genes: spq:SPAB_02794 or spq:SPAB_02796
   Evidence: PMID 9847135
   KEGG R00406

29. (3S)-citramalyl-CoA hydro-lyase (mesaconyl-C4-CoA-forming)
   Mesaconyl-C4-CoA + H2O ⇌ 3'-phosphonatoadenosine 5'-{3-[(3R)-4-({3-[(2-{[(3S)-3-carboxylato-3-hydroxybutanoyl]sulfanyl}ethyl)amino]-3-oxopropyl}amino)-3-hydroxy-2,2-dimethyl-4-oxobutyl] diphosphate}  (intracellular)
   Genes: spq:SPAB_02637
   Evidence: PMID 9847135
   KEGG R09282

Subsystem: Carbon fixation pathways in prokaryotes